One subsystem of 626935.0 (lanl/friendlyNets), a genome-scale metabolic model of Collinsella tanakaei: 16 reactions and 3 genes.
The model file names no subsystems; reactions are grouped by the subsystem or pathway that their identifiers have in BiGG, VMH, KEGG or MetaCyc, so a group may be only a fragment of its pathway.

reaction | equation | compartment | EC | gene rule | PMID
ATP:cob(I)yrinic acid-a,c-diamide Cobeta-adenosyltransferase | Cob(I)yrinate diamide + ATP + H+ → Triphosphate + Adenosyl cobyrinate diamide | cytosol | 2.5.1.17 | PWM13216.1 | -
L-Glutamate:tRNA(Glu) ligase (AMP-forming) | tRNA-Glu + ATP + L-Glutamate → L-Glutamyl-tRNA-Glu + PPi + AMP + H+ | cytosol | 6.1.1.17, 6.1.1.24 | PWM13144.1 or PWM13144.1 | -
ATP:cobinamide Cobeta-adenosyltransferase | Cobinamide + ATP + H+ → Adenosyl cobinamide + Triphosphate | cytosol | 2.5.1.17 | PWM13216.1 | -
Adenosyl cobinamide kinase | ATP + Adenosyl cobinamide → Adenosyl cobinamide phosphate + ADP + H+ | cytosol | 2.7.1.156 | - | -
Adenosyl cobinamide phosphate guanyltransferase | GTP + Adenosyl cobinamide phosphate → Adenosylcobinamide-GDP + PPi + H+ | cytosol | 2.7.7.62 | - | -
Adenosylcobalamin 5'-phosphate synthase | alpha-Ribazole + Adenosylcobinamide-GDP → H+ + GMP + Calomide | cytosol | 2.7.8.26 | - | -
ATP:cob(I)alamin Co-beta-adenosyltransferase | Cbl + ATP → Calomide + Triphosphate | cytosol | 2.5.1.17 | PWM13216.1 | -
protoheme ferro-lyase (protoporphyrin-forming) | Protoporphyrin + Fe2+ ⇌ Heme + 2 H+ | cytosol | 4.99.1.1 | PWM13670.1 | -
5-aminolevulinate hydro-lyase (adding 5-aminolevulinate and cyclizing; porphobilinogen-forming) | 2 5-Aminolevulinate → 2 H2O + H+ + Porphobilinogen | cytosol | 4.2.1.24 | - | -
porphobilinogen:(4-[2-carboxyethyl]-3-[carboxymethyl]pyrrol-2-yl)methyltransferase (hydrolysing) | 4 Porphobilinogen + H2O → Hydroxymethylbilane + 4 NH3 | cytosol | 2.5.1.61, 4.3.1.8 | - | -
Hydroxymethylbilane hydro-lyase(cyclizing) | Hydroxymethylbilane → UroporphyrinogenIII + H2O | cytosol | 4.2.1.75 | - | -
S-Adenosyl-L-methionine:uroporphyrin-III C-methyltransferase | 2 S-Adenosyl-L-methionine + UroporphyrinogenIII → 2 S-Adenosyl-homocysteine + H+ + Precorrin 2 | cytosol | 2.1.1.107 | - | -
S-Adenosyl-L-methionine:uroporphyrin-III C-methyltransferase | Precorrin 2 + NAD → Sirohydrochlorin + NADH + 2 H+ | cytosol | 1.3.1.76 | - | -
S-Adenosyl-L-methionine:uroporphyrin-III C-methyltransferase | Sirohydrochlorin + Fe2+ → 2 H+ + Siroheme | cytosol | 4.99.1.4 | - | -
Nicotinate-nucleotide:dimethylbenzimidazole phospho-D-ribosyltransferase | Nicotinate ribonucleotide + Dimethylbenzimidazole → H+ + Niacin + alpha-Ribazole 5'-phosphate | cytosol | 2.4.2.21 | - | -
alpha-ribazole 5-phosphate phosphatase | alpha-Ribazole 5'-phosphate + H2O → alpha-Ribazole + Phosphate | cytosol | 3.1.3.73 | - | -

Genes: PWM13216.1, PWM13144.1, PWM13670.1

Subsystem: Porphyrin and chlorophyll metabolism